Butanoate metabolism in Salmonella enterica subsp enterica serovar Enteritidis str 642046 4 7
Subsystem of AGORA2 Salmonella enterica subsp enterica serovar Enteritidis str 642046 4 7, a genome-scale metabolic model of Salmonella enterica subsp enterica serovar Enteritidis str 642046 4 7, version 2.01. It holds 12 reactions and 12 genes.

- (S)-3-hydroxybutanoyl-CoA(4-) <-> (R)-3-hydroxybutanoyl-CoA(4-) in the cytosol. (S)-3-Hydroxybutanoyl-coa[c] 3-epimerase (EC 5.1.2.3), encoded by (SEEE4647_RS36745 or SEEE4647_RS25865) or (SEEE4647_RS36745 or SEEE4647_RS25865). MetaNetX MNXR6494.
- (R)-3-hydroxybutyrate + NAD+ <-> Acetoacetate + H+ + NADH in the cytosol. (R)-3-Hydroxybutanoate:NAD+ oxidoreductase (EC 1.1.1.30), encoded by SEEE4647_RS40180. MetaNetX MNXR943.
- Acetoacetate <-> 3-Butynoate + H2O in the cytosol. Acetoacetate hydro-lyase, encoded by WP_000157764.1.
- Acetoacetyl-CoA + Acetate <-> Acetoacetate + Acetyl-CoA in the cytosol. Acetyl-CoA:acetoacetyl-CoA transferase, reversible (EC 2.8.3.8), encoded by SEEE4647_RS38665 and SEEE4647_RS38665. MetaNetX MNXR340.
- 4-Hydroxybutanoate + Acetyl-CoA <-> 4-Hydroxybutyryl-CoA + Acetate in the cytosol. acetyl-CoA: 4-hydroxybutanoate CoA transferase (EC 2.8.3.-), encoded by SEEE4647_RS34185. MetaNetX MNXR16028.
- Acetate + Butanoyl-CoA <-> Acetyl-CoA + Butyrate in the cytosol. Acetyl-CoA:butyrate-CoA transferase, reversible (EC 2.8.3.8), encoded by SEEE4647_RS38665 and SEEE4647_RS38665. MetaNetX MNXR980.
- Glutaconoyl-CoA <-> crotonoyl-CoA(4-) + CO2 in the cytosol. Glutaconyl-1-CoA carboxy-lyase, encoded by WP_001180860.1.
- crotonoyl-CoA(4-) + H+ + NADH <-> Butanoyl-CoA + NAD+ in the cytosol. acyl-CoA dehydrogenase (butanoyl-CoA) (EC 1.3.8.1), encoded by SEEE4647_RS45405. MetaNetX MNXR410.
- FAD + glutaryl-CoA(5-) + H+ -> crotonoyl-CoA(4-) + CO2 + FADH2 in the cytosol. glutaryl-CoA dehydrogenase (EC 1.3.8.6), no gene assigned. MetaNetX MNXR83034.
- Hydroxymethylglutaryl-CoA -> Acetoacetate + Acetyl-CoA in the cytosol. Hydroxymethylglutaryl-CoA lyase (EC 4.1.3.4), encoded by SEEE4647_RS34175. MetaNetX MNXR2984.
- H2O + NAD+ + Succinic semialdehyde <-> 2 H+ + NADH + Succinate in the cytosol. succinate-semialdehyde dehydrogenase (NAD), reversible (EC 1.2.1.16, 1.2.1.24), encoded by SEEE4647_RS45765 or SEEE4647_RS34800. MetaNetX MNXR4909.
- H2O + NADP+ + Succinic semialdehyde <-> 2 H+ + NADPH + Succinate in the cytosol. succinate-semialdehyde dehydrogenase (NADP), reversible (EC 1.2.1.16), encoded by SEEE4647_RS37260. MetaNetX MNXR4910.